superpathway of cytosolic glycolysis (plants), pyruvate dehydrogenase and TCA cycle in an organism or community that the file does not name
Subsystem of 2023-04-19_First_EC_model (eljungqvist/eciGEL), a genome-scale metabolic model of an organism or community that the file does not name. It holds 4 reactions and 4 genes.
The model file names no subsystems; reactions are grouped by the subsystem or pathway that their identifiers have in BiGG, VMH, KEGG or MetaCyc, so a group may be only a fragment of its pathway.

- NAD+ + CoA + 2-Oxoglutarate => NADH + CO2 + Succinyl-CoA in the cytosol. 2-Oxoglutarate dehydrogenase complex (EC 1.2.4.2, 1.8.1.4, 2.3.1.61), encoded by G_IB49_15390 [IB49_15390].
- NAD+ + CoA + 2-Oxoglutarate => NADH + CO2 + Succinyl-CoA in the cytosol. 2-Oxoglutarate dehydrogenase complex (EC 1.2.4.2, 1.8.1.4, 2.3.1.61), encoded by G_IB49_15580 [IB49_15580].
- NAD+ + CoA + 2-Oxoglutarate => NADH + CO2 + Succinyl-CoA in the cytosol. 2-Oxoglutarate dehydrogenase complex (EC 1.2.4.2, 1.8.1.4, 2.3.1.61), encoded by G_IB49_15395 [IB49_15395].
- NAD+ + CoA + 2-Oxoglutarate => NADH + CO2 + Succinyl-CoA in the cytosol. 2-Oxoglutarate dehydrogenase complex (EC 1.2.4.2, 1.8.1.4, 2.3.1.61), encoded by G_IB49_03685 [IB49_03685].

Genes: G_IB49_15390, G_IB49_15580, G_IB49_15395, G_IB49_03685